Cardiolipin Biosynthesis CL(i-12:0/14:0/14:0/20:0) (SMP0675624)

Organism: Rattus norvegicus
Category: Metabolite Pathway / Metabolic
Propagated by homology from SMP0230895

Summary:
Cardiolipin (CL) is an important component of the inner mitochondrial membrane where it constitutes about 20% of the total lipid composition. It is essential for the optimal function of numerous enzymes that are involved in mitochondrial energy metabolism (Wikipedia). Cardiolipin biosynthesis occurs mainly in the mitochondria, but there also exists an alternative synthesis route for CDP-diacylglycerol that takes place in the endoplasmic reticulum. This second route may supplement this pathway. All membrane-localized enzymes are coloured dark green in the image. First, dihydroxyacetone phosphate (or glycerone phosphate) from glycolysis is used by the cytosolic enzyme glycerol-3-phosphate dehydrogenase [NAD(+)] to synthesize sn-glycerol 3-phosphate. Second, the mitochondrial outer membrane enzyme glycerol-3-phosphate acyltransferase esterifies an acyl-group to the sn-1 position of sn-glycerol 3-phosphate to form 1-acyl-sn-glycerol 3-phosphate (lysophosphatidic acid or LPA). Third, the enzyme 1-acyl-sn-glycerol-3-phosphate acyltransferase converts LPA into phosphatidic acid (PA or 1,2-diacyl-sn-glycerol 3-phosphate) by esterifying an acyl-group to the sn-2 position of the glycerol backbone. PA is then transferred to the inner mitochondrial membrane to continue cardiolipin synthesis. Fourth, magnesium-dependent phosphatidate cytidylyltransferase catalyzes the conversion of PA into CDP-diacylglycerol. Fifth, CDP-diacylglycerol--glycerol-3-phosphate 3-phosphatidyltransferase synthesizes phosphatidylglycerophosphate (PGP). Sixth, phosphatidylglycerophosphatase and protein-tyrosine phosphatase dephosphorylates PGP to form phosphatidylglycerol (PG). Last, cardiolipin synthase catalyzes the synthesis of cardiolipin by transferring a phosphatidyl group from a second CDP-diacylglycerol to PG. It requires a divalent metal cation cofactor.

References:
PMID 15057822, PMID 22673903, PMID 15489334, PMID 15632090